Biosynthesis of cofactors - Azospirillum thiophilum (part 2 of 2)
KEGG pathway ati01240
Organism: Azospirillum thiophilum (Prokaryotes > Bacteria > Alphaproteobacteria > Azospirillum)
Projected from a reference pathway through KEGG orthologs, so not all of it need apply to this organism.

## Ubiquinone biosynthesis, prokaryotes, chorismate (+ polyprenyl-PP) => ubiquinol (module M00117, partly present)
Step 2: 4-Hydroxybenzoate + all-trans-Polyprenyl diphosphate => 4-Hydroxy-3-polyprenylbenzoate. all-trans-Polyprenyl diphosphate + 4-Hydroxybenzoate <=> 4-Hydroxy-3-polyprenylbenzoate + Diphosphate (R05000, EC 2.5.1.39). Catalysed by 4-hydroxybenzoate polyprenyltransferase: AL072_00550.
Step 3: 4-Hydroxy-3-polyprenylbenzoate => 2-Polyprenylphenol. 2-Polyprenylphenol + CO2 <=> 4-Hydroxy-3-polyprenylbenzoate (R04985, EC 4.1.1.98). Catalysed by 4-hydroxy-3-polyprenylbenzoate decarboxylase: AL072_07390; flavin prenyltransferase: AL072_11100.
Step 4: 2-Polyprenylphenol => 2-Polyprenyl-6-hydroxyphenol. Reaction R08768. No gene is listed for this step.
Step 5: 2-Polyprenyl-6-hydroxyphenol => 2-Polyprenyl-6-methoxyphenol. 2-Polyprenyl-6-hydroxyphenol + S-Adenosyl-L-methionine <=> 2-Polyprenyl-6-methoxyphenol + S-Adenosyl-L-homocysteine (R08769, EC 2.1.1.222). Catalysed by 2-polyprenyl-6-hydroxyphenyl methylase / 3-demethylubiquinone-9 3-methyltransferase: AL072_03655, AL072_31690.
Step 6: 2-Polyprenyl-6-methoxyphenol => 2-Methoxy-6-all-trans-polyprenyl-1,4-benzoquinol. 2-Polyprenyl-6-methoxyphenol + Oxygen <=> 2-Methoxy-6-all-trans-polyprenyl-1,4-benzoquinol + H2O (R12658, EC 1.14.13.-). Catalysed by 2-octaprenyl-6-methoxyphenol hydroxylase: AL072_23595.
Step 7: 2-Methoxy-6-all-trans-polyprenyl-1,4-benzoquinol => 5-Methoxy-2-methyl-3-(all-trans-polyprenyl)benzene-1,4-diol. S-Adenosyl-L-methionine + 2-Methoxy-6-all-trans-polyprenyl-1,4-benzoquinol <=> S-Adenosyl-L-homocysteine + 5-Methoxy-2-methyl-3-(all-trans-polyprenyl)benzene-1,4-diol (R09737, EC 2.1.1.201). Catalysed by demethylmenaquinone methyltransferase / 2-methoxy-6-polyprenyl-1,4-benzoquinol methylase: ubiE (AL072_02965).
Step 8: 5-Methoxy-2-methyl-3-(all-trans-polyprenyl)benzene-1,4-diol => 3-Demethylubiquinol. 5-Methoxy-2-methyl-3-(all-trans-polyprenyl)benzene-1,4-diol + Reduced acceptor + Oxygen <=> 3-Demethylubiquinol + Acceptor + H2O (R12067, EC 1.14.99.60). Catalysed by 3-demethoxyubiquinol 3-hydroxylase: AL072_02040.
Step 9: 3-Demethylubiquinol => Ubiquinol. S-Adenosyl-L-methionine + 3-Demethylubiquinol <=> S-Adenosyl-L-homocysteine + Ubiquinol (R12657, EC 2.1.1.64). Catalysed by 2-polyprenyl-6-hydroxyphenyl methylase / 3-demethylubiquinone-9 3-methyltransferase: AL072_03655, AL072_31690.

## Tetrahydrofolate biosynthesis, mediated by ribA and trpF, GTP => THF (module M00840, partly present)
Step 1: GTP => 2,5-Diamino-6-(5-phospho-D-ribosylamino)pyrimidin-4(3H)-one. Reaction R00425 (AL072_03140, AL072_22230, AL072_09350), as in step 1 of module M00125.
Step 2: 2,5-Diamino-6-(5-phospho-D-ribosylamino)pyrimidin-4(3H)-one => Dihydroneopterin phosphate. Reaction R11072. No gene is listed for this step.
Step 3: Dihydroneopterin phosphate => 7,8-Dihydroneopterin. Reaction R04621. No gene is listed for this step.
Step 4: 7,8-Dihydroneopterin => 6-(Hydroxymethyl)-7,8-dihydropterin. 7,8-Dihydroneopterin <=> Glycolaldehyde + 6-(Hydroxymethyl)-7,8-dihydropterin (R03504, EC 4.1.2.25). Catalysed by 7,8-dihydroneopterin aldolase/epimerase/oxygenase: AL072_22475, AL072_25095, AL072_26970.
Step 5: 6-(Hydroxymethyl)-7,8-dihydropterin => 6-Hydroxymethyl-7,8-dihydropterin diphosphate. ATP + 6-(Hydroxymethyl)-7,8-dihydropterin <=> AMP + 6-Hydroxymethyl-7,8-dihydropterin diphosphate (R03503, EC 2.7.6.3). Catalysed by 2-amino-4-hydroxy-6-hydroxymethyldihydropteridine diphosphokinase: AL072_22480.
Step 6: From the product of step 4: 6-(Hydroxymethyl)-7,8-dihydropterin => Dihydropteroate. 6-(Hydroxymethyl)-7,8-dihydropterin + 4-Aminobenzoate <=> Dihydropteroate + H2O (R03066, EC 2.5.1.15). Catalysed by dihydropteroate synthase: AL072_27100, AL072_28630.
Step 7: From the product of step 5: 6-Hydroxymethyl-7,8-dihydropterin diphosphate => Dihydropteroate. 6-Hydroxymethyl-7,8-dihydropterin diphosphate + 4-Aminobenzoate <=> Diphosphate + Dihydropteroate (R03067, EC 2.5.1.15). Catalysed by dihydropteroate synthase: AL072_27100, AL072_28630.
Step 8: Dihydropteroate => Dihydrofolate. ATP + Dihydropteroate + L-Glutamate <=> ADP + Orthophosphate + Dihydrofolate (R02237, EC 6.3.2.12, 6.3.2.17). Catalysed by dihydrofolate synthase / folylpolyglutamate synthase: AL072_04070.
Step 9: Dihydrofolate <=> Tetrahydrofolate. Tetrahydrofolate + NAD+ <=> Dihydrofolate + NADH + H+ (R00936, EC 1.5.1.3). Catalysed by dihydrofolate reductase: AL072_04475. Alternatively: Tetrahydrofolate + NADP+ <=> Dihydrofolate + NADPH + H+ (R00939, EC 1.5.1.3). Catalysed by dihydrofolate reductase: AL072_04475.

## Ubiquinone biosynthesis, O2-independent, prokaryotes, chorismate (+ polyprenyl-PP) => ubiquinol (module M00989, partly present)
Step 1: Chorismate <=> 4-Hydroxybenzoate. Reaction R01302. No gene is listed for this step.
Step 2: 4-Hydroxybenzoate + all-trans-Polyprenyl diphosphate => 4-Hydroxy-3-polyprenylbenzoate. Reaction R05000 (AL072_00550), as in step 2 of module M00117.
Step 3: 4-Hydroxy-3-polyprenylbenzoate => 2-Polyprenylphenol. Reaction R04985 (AL072_07390, AL072_11100), as in step 3 of module M00117.
Step 4: 2-Polyprenylphenol => 2-Polyprenyl-6-hydroxyphenol. 2-Polyprenylphenol + Prephenate + Acceptor <=> 2-Polyprenyl-6-hydroxyphenol + Phenylpyruvate + CO2 + Reduced acceptor (R13439, EC 1.97.1.15). Catalysed by 2-(all-trans-polyprenyl)phenol 6-hydroxylase (prephenate) UbiU: AL072_26390; 2-(all-trans-polyprenyl)phenol 6-hydroxylase (prephenate) UbiV: AL072_26395.
Step 5: 2-Polyprenyl-6-hydroxyphenol => 2-Polyprenyl-6-methoxyphenol. Reaction R08769 (AL072_03655, AL072_31690), as in step 5 of module M00117.
Step 6: 2-Polyprenyl-6-methoxyphenol => 2-Methoxy-6-all-trans-polyprenyl-1,4-benzoquinol. 2-Polyprenyl-6-methoxyphenol + Prephenate + Acceptor <=> 2-Methoxy-6-all-trans-polyprenyl-1,4-benzoquinol + Phenylpyruvate + CO2 + Reduced acceptor (R13440, EC 1.97.1.15). Catalysed by 2-(all-trans-polyprenyl)phenol 6-hydroxylase (prephenate) UbiU: AL072_26390; 2-(all-trans-polyprenyl)phenol 6-hydroxylase (prephenate) UbiV: AL072_26395.
Step 7: 2-Methoxy-6-all-trans-polyprenyl-1,4-benzoquinol => 5-Methoxy-2-methyl-3-(all-trans-polyprenyl)benzene-1,4-diol. Reaction R09737 (ubiE), as in step 7 of module M00117.
Step 8: 5-Methoxy-2-methyl-3-(all-trans-polyprenyl)benzene-1,4-diol => 3-Demethylubiquinol. 5-Methoxy-2-methyl-3-(all-trans-polyprenyl)benzene-1,4-diol + Prephenate + Acceptor <=> 3-Demethylubiquinol + Phenylpyruvate + CO2 + Reduced acceptor (R13441, EC 1.97.1.15). Catalysed by 2-(all-trans-polyprenyl)phenol 6-hydroxylase (prephenate) UbiU: AL072_26390; 2-(all-trans-polyprenyl)phenol 6-hydroxylase (prephenate) UbiV: AL072_26395.
Step 9: 3-Demethylubiquinol => Ubiquinol. Reaction R12657 (AL072_03655, AL072_31690), as in step 9 of module M00117.

## De novo pyrimidine biosynthesis, glutamine (+ PRPP) => UMP (module M00051, partly present)
Step 1: L-Glutamine => Carbamoyl phosphate. 2 ATP + L-Glutamine + HCO3- + H2O <=> 2 ADP + Orthophosphate + L-Glutamate + Carbamoyl phosphate (R00575, EC 6.3.5.5). Catalysed by carbamoyl-phosphate synthase large subunit: AL072_02805; carbamoyl-phosphate synthase small subunit: AL072_09770.
Step 2: Carbamoyl phosphate => N-Carbamoyl-L-aspartate. Carbamoyl phosphate + L-Aspartate <=> Orthophosphate + N-Carbamoyl-L-aspartate (R01397, EC 2.1.3.2). Catalysed by aspartate carbamoyltransferase catalytic subunit: pyrB (AL072_12485).
Step 3: N-Carbamoyl-L-aspartate => (S)-Dihydroorotate. (S)-Dihydroorotate + H2O <=> N-Carbamoyl-L-aspartate (R01993, EC 3.5.2.3). Catalysed by dihydroorotase: AL072_08865, AL072_12490.
Step 4: (S)-Dihydroorotate => Orotate. (S)-Dihydroorotate + Quinone <=> Orotate + Hydroquinone (R01868, EC 1.3.5.2). Catalysed by dihydroorotate dehydrogenase: AL072_06545.
Step 5: Orotate + 5-Phospho-alpha-D-ribose 1-diphosphate => Orotidine 5'-phosphate. Orotidine 5'-phosphate + Diphosphate <=> Orotate + 5-Phospho-alpha-D-ribose 1-diphosphate (R01870, EC 2.4.2.10). Catalysed by orotate phosphoribosyltransferase: AL072_00785.
Step 6: Orotidine 5'-phosphate => UMP. Orotidine 5'-phosphate <=> UMP + CO2 (R00965, EC 4.1.1.23). Catalysed by orotidine-5'-phosphate decarboxylase: AL072_05600.

## Thiamine biosynthesis, prokaryotes, AIR (+ DXP/glycine) => TMP/TPP (module M00895, partly present)
Step 1: Sulfur-carrier protein => Adenylyl-[sulfur-carrier protein]. Reaction R07459. No gene is listed for this step.
Step 2: Adenylyl-[sulfur-carrier protein] => Thiocarboxy-[sulfur-carrier protein]. Reaction R07461. No gene is listed for this step.
Step 3: New starting compound: Glycine => Iminoglycine. Glycine + Oxygen <=> Iminoglycine + Hydrogen peroxide (R07463, EC 1.4.3.19). Catalysed by glycine oxidase: AL072_06260.
Step 4: 1-Deoxy-D-xylulose 5-phosphate + Iminoglycine + Thiocarboxy-[sulfur-carrier protein] => 2-[(2R,5Z)-2-Carboxy-4-methylthiazol-5(2H)-ylidene]ethyl phosphate. 1-Deoxy-D-xylulose 5-phosphate + Iminoglycine + Thiocarboxy-[sulfur-carrier protein] <=> 2-[(2R,5Z)-2-Carboxy-4-methylthiazol-5(2H)-ylidene]ethyl phosphate + Sulfur-carrier protein + 2 H2O (R10247, EC 2.8.1.10). Catalysed by thiazole synthase: thiG (AL072_06270).
Step 5: 2-[(2R,5Z)-2-Carboxy-4-methylthiazol-5(2H)-ylidene]ethyl phosphate => 2-(2-Carboxy-4-methylthiazol-5-yl)ethyl phosphate. Reaction R09977. No gene is listed for this step.
Step 6: New starting compound: Aminoimidazole ribotide => 4-Amino-2-methyl-5-(phosphooxymethyl)pyrimidine. Aminoimidazole ribotide + S-Adenosyl-L-methionine <=> 4-Amino-2-methyl-5-(phosphooxymethyl)pyrimidine + 5'-Deoxyadenosine + L-Methionine + Formate + CO (R03472, EC 4.1.99.17). Catalysed by phosphomethylpyrimidine synthase: AL072_01740.
Step 7: 4-Amino-2-methyl-5-(phosphooxymethyl)pyrimidine => 4-Amino-5-hydroxymethyl-2-methylpyrimidine diphosphate. ATP + 4-Amino-2-methyl-5-(phosphooxymethyl)pyrimidine <=> ADP + 4-Amino-5-hydroxymethyl-2-methylpyrimidine diphosphate (R04509, EC 2.7.4.7). Catalysed by hydroxymethylpyrimidine/phosphomethylpyrimidine kinase: AL072_28620.
Step 8: 4-Amino-5-hydroxymethyl-2-methylpyrimidine diphosphate + 2-(2-Carboxy-4-methylthiazol-5-yl)ethyl phosphate => Thiamin monophosphate. 4-Amino-5-hydroxymethyl-2-methylpyrimidine diphosphate + 2-(2-Carboxy-4-methylthiazol-5-yl)ethyl phosphate <=> Thiamin monophosphate + Diphosphate + CO2 (R10712, EC 2.5.1.3). Catalysed by thiamine-phosphate pyrophosphorylase: AL072_09075, AL072_20900.
Step 9: Thiamin monophosphate => Thiamin diphosphate. ATP + Thiamin monophosphate <=> ADP + Thiamin diphosphate (R00617, EC 2.7.4.16). Catalysed by thiamine-monophosphate kinase: AL072_09335.

## NAD biosynthesis, aspartate => quinolinate => NAD (module M00115, partly present)
Step 1: L-Aspartate => Iminoaspartate. Reaction R00481 or R07410 or R07407. No gene is listed for this step.
Step 2: Iminoaspartate => Quinolinate. Quinolinate + 2 H2O + Orthophosphate <=> Iminoaspartate + Glycerone phosphate (R04292, EC 2.5.1.72). Catalysed by quinolinate synthase: AL072_23910.
Step 3: Quinolinate => Nicotinate D-ribonucleotide. Nicotinate D-ribonucleotide + Diphosphate + CO2 <=> Quinolinate + 5-Phospho-alpha-D-ribose 1-diphosphate (R03348, EC 2.4.2.19). Catalysed by nicotinate-nucleotide pyrophosphorylase (carboxylating): AL072_23900.
Step 4: Nicotinate D-ribonucleotide => Deamino-NAD+. ATP + Nicotinate D-ribonucleotide <=> Diphosphate + Deamino-NAD+ (R03005, EC 2.7.7.18). Catalysed by nicotinate-nucleotide adenylyltransferase: AL072_07240.
Step 5: Deamino-NAD+ => NAD+. ATP + Deamino-NAD+ + Ammonia <=> AMP + Diphosphate + NAD+ (R00189, EC 6.3.1.5). Catalysed by NAD+ synthase: AL072_07475, nadE (AL072_19480). Alternatively: ATP + Deamino-NAD+ + L-Glutamine + H2O <=> AMP + Diphosphate + NAD+ + L-Glutamate (R00257, EC 6.3.5.1). Catalysed by NAD+ synthase (glutamine-hydrolysing): nadE (AL072_14915).

## Pyridoxal phosphate biosynthesis, erythrose-4P => pyridoxal-P (module M00124, partly present)
Step 1: D-Erythrose 4-phosphate <=> 4-Phospho-D-erythronate. Reaction R01825. No gene is listed for this step.
Step 2: 4-Phospho-D-erythronate <=> 2-Oxo-3-hydroxy-4-phosphobutanoate. Reaction R04210. No gene is listed for this step.
Step 3: 2-Oxo-3-hydroxy-4-phosphobutanoate <=> O-Phospho-4-hydroxy-L-threonine. O-Phospho-4-hydroxy-L-threonine + 2-Oxoglutarate <=> 2-Oxo-3-hydroxy-4-phosphobutanoate + L-Glutamate (R05085, EC 2.6.1.52). Catalysed by phosphoserine aminotransferase: AL072_16815.
Step 4: O-Phospho-4-hydroxy-L-threonine => 2-Amino-3-oxo-4-phosphonooxybutyrate. O-Phospho-4-hydroxy-L-threonine + NAD+ <=> 2-Amino-3-oxo-4-phosphonooxybutyrate + NADH + H+ (R05681, EC 1.1.1.262). Catalysed by 4-hydroxythreonine-4-phosphate dehydrogenase: AL072_10245.
Step 5: 2-Amino-3-oxo-4-phosphonooxybutyrate => 3-Amino-2-oxopropyl phosphate. 2-Amino-3-oxo-4-phosphonooxybutyrate <=> 3-Amino-2-oxopropyl phosphate + CO2 (R07406, EC 1.1.1.262). Catalysed by 4-hydroxythreonine-4-phosphate dehydrogenase: AL072_10245.
Step 6: 3-Amino-2-oxopropyl phosphate => Pyridoxine phosphate. 3-Amino-2-oxopropyl phosphate + 1-Deoxy-D-xylulose 5-phosphate <=> Pyridoxine phosphate + Orthophosphate + 2 H2O (R05838, EC 2.6.99.2). Catalysed by pyridoxine 5-phosphate synthase: AL072_10265.
Step 7: Pyridoxine phosphate => Pyridoxal phosphate. Pyridoxine phosphate + Oxygen <=> Hydrogen peroxide + Pyridoxal phosphate (R00278, EC 1.4.3.5). Catalysed by pyridoxamine 5'-phosphate oxidase: AL072_09230.

## C1-unit interconversion, prokaryotes (module M00140, partly present)
Step 1: Tetrahydrofolate => 5,10-Methylenetetrahydrofolate. 5,10-Methylenetetrahydrofolate + Glycine + H2O <=> Tetrahydrofolate + L-Serine (R00945, EC 2.1.2.1). Catalysed by glycine hydroxymethyltransferase: glyA (AL072_09315).
Step 2: 5,10-Methylenetetrahydrofolate <=> 5,10-Methenyltetrahydrofolate. 5,10-Methylenetetrahydrofolate + NADP+ <=> 5,10-Methenyltetrahydrofolate + NADPH (R01220, EC 1.5.1.5). Catalysed by methylenetetrahydrofolate dehydrogenase (NADP+) / methenyltetrahydrofolate cyclohydrolase: AL072_03465.
Step 3: 5,10-Methenyltetrahydrofolate <=> 10-Formyltetrahydrofolate. 5,10-Methenyltetrahydrofolate + H2O <=> 10-Formyltetrahydrofolate + H+ (R01655, EC 3.5.4.9). Catalysed by methylenetetrahydrofolate dehydrogenase (NADP+) / methenyltetrahydrofolate cyclohydrolase: AL072_03465.
Step 4: 10-Formyltetrahydrofolate => Tetrahydrofolate. Reaction R00943. No gene is listed for this step.

## Methanofuran biosynthesis (module M00935, partly present)
Step 1: D-Glyceraldehyde 3-phosphate => (5-Formylfuran-3-yl)methyl phosphate. Reaction R10935. No gene is listed for this step.
Step 2: (5-Formylfuran-3-yl)methyl phosphate => [5-(Aminomethyl)furan-3-yl]methyl phosphate. Reaction R11038. No gene is listed for this step.
Step 3: [5-(Aminomethyl)furan-3-yl]methyl phosphate => [5-(Aminomethyl)furan-3-yl]methyl diphosphate. [5-(Aminomethyl)furan-3-yl]methyl phosphate + ATP <=> [5-(Aminomethyl)furan-3-yl]methyl diphosphate + ADP (R11039, EC 2.7.4.31). Catalysed by 5-(aminomethyl)-3-furanmethanol phosphate kinase: AL072_26965.
Step 4: New starting compound: L-Tyrosine => Tyramine. Reaction R00736. No gene is listed for this step.
Step 5: Tyramine => gamma-Glutamyltyramine. ATP + Tyramine + L-Glutamate <=> ADP + Orthophosphate + gamma-Glutamyltyramine (R10902, EC 6.3.4.24). Catalysed by tyramine---L-glutamate ligase: AL072_21135.
Step 6: [5-(Aminomethyl)furan-3-yl]methyl diphosphate + gamma-Glutamyltyramine => (4-{4-[2-(gamma-L-Glutamylamino)ethyl]phenoxymethyl}furan-2-yl)methanamine. [5-(Aminomethyl)furan-3-yl]methyl diphosphate + gamma-Glutamyltyramine <=> (4-{4-[2-(gamma-L-Glutamylamino)ethyl]phenoxymethyl}furan-2-yl)methanamine + Diphosphate (R11040, EC 2.5.1.131). Catalysed by (4-(4-[2-(gamma-L-glutamylamino)ethyl]phenoxymethyl)furan-2-yl)methanamine synthase: AL072_21130.

## Further reactions
  2-Succinylbenzoyl-CoA => 1,4-Dihydroxy-2-naphthoyl-CoA. 2-Succinylbenzoyl-CoA <=> 1,4-Dihydroxy-2-naphthoyl-CoA + H2O (R07263, EC 4.1.3.36). Catalysed by naphthoate synthase: AL072_16350.
  Demethylmenaquinol => Menaquinol. Demethylmenaquinol + S-Adenosyl-L-methionine <=> Menaquinol + S-Adenosyl-L-homocysteine (R09736, EC 2.1.1.163). Catalysed by demethylmenaquinone methyltransferase / 2-methoxy-6-polyprenyl-1,4-benzoquinol methylase: ubiE.
  Coproporphyrin III => Fe-coproporphyrin III. Fe-coproporphyrin III + 2 H+ <=> Coproporphyrin III + Fe2+ (R11329, EC 4.99.1.9). Catalysed by protoporphyrin/coproporphyrin ferrochelatase: AL072_04560.
  Glycine => 5-Aminolevulinate. Succinyl-CoA + Glycine <=> 5-Aminolevulinate + CoA + CO2 (R00830, EC 2.3.1.37). Catalysed by 5-aminolevulinate synthase: AL072_05625.
  D-Glucose 1-phosphate => UDP-glucose. UTP + D-Glucose 1-phosphate <=> Diphosphate + UDP-glucose (R00289, EC 2.7.7.9). Catalysed by UTP--glucose-1-phosphate uridylyltransferase: AL072_23690.
  UDP-glucose => UDP-glucuronate. UDP-glucose + H2O + 2 NAD+ <=> UDP-glucuronate + 2 NADH + 2 H+ (R00286, EC 1.1.1.22). Catalysed by UDPglucose 6-dehydrogenase: AL072_23695, AL072_32425.
  3-Aminopropanal => beta-Alanine. 3-Aminopropanal + NAD+ + H2O <=> beta-Alanine + NADH + H+ (R00904, EC 1.2.1.3). Catalysed by aldehyde dehydrogenase (NAD+): AL072_27450, AL072_30455.
  Chorismate => 4-Amino-4-deoxychorismate. Chorismate + L-Glutamine <=> 4-Amino-4-deoxychorismate + L-Glutamate (R01716, EC 2.6.1.85). Catalysed by para-aminobenzoate synthetase component I: AL072_14680.
  Phylloquinone => Phylloquinol. Phylloquinone + NADH + H+ <=> Phylloquinol + NAD+ (R03816, EC 1.6.5.2). Catalysed by NAD(P)H dehydrogenase (quinone): AL072_30050; NAD(P)H dehydrogenase (quinone): AL072_14785.
  Heme => Heme O. Heme + H2O + trans,trans-Farnesyl diphosphate <=> Heme O + Diphosphate (R07411, EC 2.5.1.141). Catalysed by heme o synthase: AL072_13610.
  Heme O => Heme A. Heme O + H2O + 2 Acceptor <=> Heme A + 2 Reduced acceptor (R07412, EC 1.17.99.9). Catalysed by heme a synthase: AL072_05710.
  GTP => 7,8-Dihydroneopterin 3'-triphosphate. GTP + H2O <=> 7,8-Dihydroneopterin 3'-triphosphate + Formate (R00424, EC 3.5.4.16). Catalysed by GTP cyclohydrolase IA: AL072_04810.
  4-Methyl-5-(2-phosphooxyethyl)thiazole + 4-Amino-5-hydroxymethyl-2-methylpyrimidine diphosphate => Thiamin monophosphate. 4-Amino-5-hydroxymethyl-2-methylpyrimidine diphosphate + 4-Methyl-5-(2-phosphooxyethyl)thiazole <=> Diphosphate + Thiamin monophosphate (R03223, EC 2.5.1.3). Catalysed by thiamine-phosphate pyrophosphorylase: AL072_09075, AL072_20900.
  Menaquinone => Menaquinol. Menaquinone + H+ + NADH <=> Menaquinol + NAD+ (R02964, EC 1.6.5.2). Catalysed by NAD(P)H dehydrogenase (quinone): AL072_30050; NAD(P)H dehydrogenase (quinone): AL072_14785.
  NAD+ => NADP+. ATP + NAD+ <=> ADP + NADP+ (R00104, EC 2.7.1.23). Catalysed by NAD+ kinase: ppnK (AL072_00920).
  Dihydrofolate <=> Folate. Dihydrofolate + NAD+ <=> Folate + NADH + H+ (R02235, EC 1.5.1.3). Catalysed by dihydrofolate reductase: AL072_04475.
  Folate => Tetrahydrofolate. Tetrahydrofolate + 2 NAD+ <=> Folate + 2 NADH + 2 H+ (R00937, EC 1.5.1.3). Catalysed by dihydrofolate reductase: AL072_04475.
  Tetrahydrofolate <=> THF-L-glutamate. ATP + Tetrahydrofolate + L-Glutamate <=> ADP + Orthophosphate + THF-L-glutamate (R00942, EC 6.3.2.17). Catalysed by dihydrofolate synthase / folylpolyglutamate synthase: AL072_04070.
  Folate => Tetrahydrofolate. Tetrahydrofolate + 2 NADP+ <=> Folate + 2 NADPH + 2 H+ (R00940, EC 1.5.1.3). Catalysed by dihydrofolate reductase: AL072_04475.
  Dihydrofolate <=> Folate. Dihydrofolate + NADP+ <=> Folate + NADPH + H+ (R02236, EC 1.5.1.3). Catalysed by dihydrofolate reductase: AL072_04475.
  UDP-glucuronate <=> UDP-D-galacturonate (R01385, EC 5.1.3.6). Catalysed by UDP-glucuronate 4-epimerase: AL072_07920.
  Thiamine => 5-(2-Hydroxyethyl)-4-methylthiazole + 4-Amino-5-hydroxymethyl-2-methylpyrimidine. Thiamine + H2O <=> 4-Amino-5-hydroxymethyl-2-methylpyrimidine + 5-(2-Hydroxyethyl)-4-methylthiazole + H+ (R02133, EC 3.5.99.2). Catalysed by thiaminase (transcriptional activator TenA): AL072_25390.
  4-Amino-5-hydroxymethyl-2-methylpyrimidine => 4-Amino-2-methyl-5-(phosphooxymethyl)pyrimidine. ATP + 4-Amino-5-hydroxymethyl-2-methylpyrimidine <=> ADP + 4-Amino-2-methyl-5-(phosphooxymethyl)pyrimidine (R03471, EC 2.7.1.49). Catalysed by hydroxymethylpyrimidine/phosphomethylpyrimidine kinase: AL072_28620.
  Enzyme N6-(dihydrolipoyl)lysine <=> Enzyme N6-(lipoyl)lysine. Enzyme N6-(dihydrolipoyl)lysine + NAD+ <=> Enzyme N6-(lipoyl)lysine + NADH + H+ (R07618, EC 1.8.1.4). Catalysed by dihydrolipoyl dehydrogenase: AL072_06405, AL072_12245, AL072_18795.
  Pyridoxal <=> Pyridoxal phosphate. ATP + Pyridoxal <=> ADP + Pyridoxal phosphate (R00174, EC 2.7.1.35). Catalysed by pyridoxine kinase: AL072_00380.
  L-Methionine => S-Adenosyl-L-methionine. Orthophosphate + Diphosphate + S-Adenosyl-L-methionine <=> ATP + L-Methionine + H2O (R00177, EC 2.5.1.6). Catalysed by S-adenosylmethionine synthetase: AL072_04765.
  Nicotinate => Nicotinate D-ribonucleotide. Nicotinate D-ribonucleotide + Diphosphate + ADP + Orthophosphate <=> Nicotinate + 5-Phospho-alpha-D-ribose 1-diphosphate + ATP + H2O + H+ (R01724, EC 6.3.4.21). Catalysed by nicotinate phosphoribosyltransferase: AL072_21335, AL072_31090.
  Cob(I)alamin => Cobamide coenzyme. ATP + Cob(I)alamin <=> Triphosphate + Cobamide coenzyme (R01492, EC 2.5.1.17). Catalysed by cob(I)alamin adenosyltransferase: AL072_30065; cob(I)alamin adenosyltransferase: AL072_12775.
  Pyridoxine <=> Pyridoxine phosphate. ATP + Pyridoxine <=> ADP + Pyridoxine phosphate (R01909, EC 2.7.1.35). Catalysed by pyridoxine kinase: AL072_00380.
  3-(4-Hydroxyphenyl)pyruvate => Homogentisate. 3-(4-Hydroxyphenyl)pyruvate + Oxygen <=> Homogentisate + CO2 (R02521, EC 1.13.11.27). Catalysed by 4-hydroxyphenylpyruvate dioxygenase: AL072_25515.
  5,6,7,8-Tetrahydromethanopterin => Tetrahydrosarcinapterin. ATP + 5,6,7,8-Tetrahydromethanopterin + L-Glutamate <=> ADP + Orthophosphate + Tetrahydrosarcinapterin (R09594, EC 6.3.2.33). Catalysed by tetrahydromethanopterin:alpha-L-glutamate ligase: AL072_27015.
  L-Cysteine => [Enzyme]-S-sulfanylcysteine. [Enzyme]-cysteine + L-Cysteine <=> [Enzyme]-S-sulfanylcysteine + L-Alanine (R07460, EC 2.8.1.7). Catalysed by cysteine desulfurase: AL072_01080, AL072_07695, AL072_08770, AL072_14495.
  Reduced FMN => Dimethylbenzimidazole. Reduced FMN + Oxygen <=> Dimethylbenzimidazole + D-Erythrose 4-phosphate + H2O (R09083, EC 1.13.11.79). Catalysed by 5,6-dimethylbenzimidazole synthase: AL072_25385.
  7,8-Dihydrobiopterin => Tetrahydrobiopterin. Tetrahydrobiopterin + NADP+ <=> 7,8-Dihydrobiopterin + NADPH + H+ (R11765, EC 1.5.1.3). Catalysed by dihydrofolate reductase: AL072_04475.
  THF-polyglutamate <=> THF-polyglutamate. ATP + THF-polyglutamate(n) + L-Glutamate <=> ADP + Orthophosphate + THF-polyglutamate(n+1) (R04241, EC 6.3.2.17). Catalysed by dihydrofolate synthase / folylpolyglutamate synthase: AL072_04070.

## Other genes on the map
  AL072_26385: hypothetical protein [K24843]

## Modules complete in this genome
  Adenine ribonucleotide biosynthesis, IMP => ADP,ATP (M00049)
  Pyrimidine ribonucleotide biosynthesis, UMP => UDP/UTP,CDP/CTP (M00052)
  Glutathione biosynthesis, glutamate => glutathione (M00118)
  Pantothenate biosynthesis, valine/L-aspartate => pantothenate (M00119)
  Coenzyme A biosynthesis, pantothenate => CoA (M00120)
  Cobalamin biosynthesis, cobyrinate a,c-diamide => cobalamin (M00122)
  Lipoic acid biosynthesis, plants and bacteria, octanoyl-ACP => dihydrolipoyl-E2/H (M00881)
  Molybdenum cofactor biosynthesis, GTP => molybdenum cofactor (M00880)
